Pathway: Histidine metabolism - Caulobacter sp. NIBR1757
KEGG pathway caub00340
Organism: Caulobacter sp. NIBR1757 (Prokaryotes > Bacteria > Alphaproteobacteria > Caulobacter)
Derived from the reference map by orthology, which does not show that the pathway is active here.
Only part of this genome's gene assignments is listed here.
Class: Metabolism > Amino acid metabolism

[Histidine degradation, histidine => N-formiminoglutamate => glutamate (module M00045, complete in this genome)]
1. L-Histidine => Urocanate. L-Histidine <=> Urocanate + Ammonia (R01168, EC 4.3.1.3). Catalysed by histidine ammonia-lyase: AMEJIAPC_03489.
2. Urocanate => 4-Imidazolone-5-propanoate. 4-Imidazolone-5-propanoate <=> Urocanate + H2O (R02914, EC 4.2.1.49). Catalysed by urocanate hydratase: hutU (AMEJIAPC_01280).
3. 4-Imidazolone-5-propanoate => N-Formimino-L-glutamate. 4-Imidazolone-5-propanoate + H2O <=> N-Formimino-L-glutamate (R02288, EC 3.5.2.7). Catalysed by imidazolonepropionase: hutI_1 (AMEJIAPC_01277).
4. N-Formimino-L-glutamate => N-Formyl-L-glutamate. Reaction R02286.
5. N-Formyl-L-glutamate => L-Glutamate. Reaction R00525.

[Histidine biosynthesis, PRPP => histidine (module M00026, partly present)]
1. 5-Phospho-alpha-D-ribose 1-diphosphate <=> 1-(5-Phospho-D-ribosyl)-ATP. 1-(5-Phospho-D-ribosyl)-ATP + Diphosphate <=> ATP + 5-Phospho-alpha-D-ribose 1-diphosphate (R01071, EC 2.4.2.17). Catalysed by ATP phosphoribosyltransferase: hisG (AMEJIAPC_00720); ATP phosphoribosyltransferase regulatory subunit: hisZ (AMEJIAPC_00719).
2. 1-(5-Phospho-D-ribosyl)-ATP => Phosphoribosyl-AMP. 1-(5-Phospho-D-ribosyl)-ATP + H2O <=> Phosphoribosyl-AMP + Diphosphate (R04035, EC 3.6.1.31). Catalysed by phosphoribosyl-ATP pyrophosphohydrolase: hisE (AMEJIAPC_00149).
3. Phosphoribosyl-AMP => 5-(5-Phospho-D-ribosylaminoformimino)-1-(5-phosphoribosyl)-imidazole-4-carboxamide. Phosphoribosyl-AMP + H2O <=> 5-(5-Phospho-D-ribosylaminoformimino)-1-(5-phosphoribosyl)-imidazole-4-carboxamide (R04037, EC 3.5.4.19). Catalysed by phosphoribosyl-AMP cyclohydrolase: hisI (AMEJIAPC_03467).
4. 5-(5-Phospho-D-ribosylaminoformimino)-1-(5-phosphoribosyl)-imidazole-4-carboxamide <=> N-(5'-Phospho-D-1'-ribulosylformimino)-5-amino-1-(5''-phospho-D-ribosyl)-4-imidazolecarboxamide (R04640, EC 5.3.1.16). Catalysed by phosphoribosylformimino-5-aminoimidazole carboxamide ribotide isomerase: hisA (AMEJIAPC_00147).
5. N-(5'-Phospho-D-1'-ribulosylformimino)-5-amino-1-(5''-phospho-D-ribosyl)-4-imidazolecarboxamide => D-erythro-1-(Imidazol-4-yl)glycerol 3-phosphate. N-(5'-Phospho-D-1'-ribulosylformimino)-5-amino-1-(5''-phospho-D-ribosyl)-4-imidazolecarboxamide + L-Glutamine <=> D-erythro-1-(Imidazol-4-yl)glycerol 3-phosphate + 1-(5'-Phosphoribosyl)-5-amino-4-imidazolecarboxamide + L-Glutamate (R04558, EC 4.3.2.10). Catalysed by imidazole glycerol-phosphate synthase subunit HisF: hisF_1 (AMEJIAPC_00148), hisF_2 (AMEJIAPC_02984); imidazole glycerol-phosphate synthase subunit HisH: hisH_1 (AMEJIAPC_00146), hisH_2 (AMEJIAPC_02983).
6. D-erythro-1-(Imidazol-4-yl)glycerol 3-phosphate => 3-(Imidazol-4-yl)-2-oxopropyl phosphate. Reaction R03457.
7. 3-(Imidazol-4-yl)-2-oxopropyl phosphate <=> L-Histidinol phosphate. L-Histidinol phosphate + 2-Oxoglutarate <=> 3-(Imidazol-4-yl)-2-oxopropyl phosphate + L-Glutamate (R03243, EC 2.6.1.9). Catalysed by histidinol-phosphate aminotransferase: hisC_2 (AMEJIAPC_01888).
8. L-Histidinol phosphate => L-Histidinol. Reaction R03013.
9. L-Histidinol => L-Histidinal. L-Histidinol + NAD+ <=> L-Histidinal + NADH + H+ (R03012, EC 1.1.1.23). Catalysed by histidinol dehydrogenase: hisD (AMEJIAPC_02400).
10. L-Histidinal => L-Histidine. L-Histidinal + H2O + NAD+ <=> L-Histidine + NADH + H+ (R01163, EC 1.1.1.23). Catalysed by histidinol dehydrogenase: hisD.

[Further reactions]
- L-Glutamate + L-Cysteine => gamma-L-Glutamyl-L-cysteine. ATP + L-Glutamate + L-Cysteine <=> ADP + Orthophosphate + gamma-L-Glutamyl-L-cysteine (R00894, EC 6.3.2.2). Catalysed by glutamate---cysteine ligase: egtA (AMEJIAPC_00811).
- L-Histidine => Hercynine. L-Histidine + 3 S-Adenosyl-L-methionine + H+ <=> Hercynine + 3 S-Adenosyl-L-homocysteine (R01169, EC 2.1.1.44). Catalysed by L-histidine Nalpha-methyltransferase: egtD (AMEJIAPC_03349).
- Imidazole-4-acetaldehyde => Imidazole-4-acetate. Imidazole-4-acetaldehyde + NAD+ + H2O <=> Imidazole-4-acetate + NADH + H+ (R04065, EC 1.2.1.3). Catalysed by aldehyde dehydrogenase (NAD+): ald_2 (AMEJIAPC_00402).

[Modules complete in this genome]
- Histidine degradation, histidine => N-formiminoglutamate => glutamate (M00045)
